Alcanivorax-pacificus (paromita98/RECONSTRUCTION-OF-GENOME-SCALE-METABOLIC-MODEL): MUC-GLYCAN DEG
Organism: Isoalcanivorax pacificus
8 reactions and 1 gene.

1. chitobiose N-acetylglucosaminohydrolase (rxn00016_c0), EC 3.2.1.52, 3.2.1.29, 3.2.1.30
   H2O + Chitobiose -> 2 N-Acetyl-D-glucosamine  (cytosol)
   Genes: NZ_CP004387_1_2254405_2253464
   KEGG R00022, R06141; MetaNetX MNXR95628

2. beta-D-Galactosyl-1,4-beta-D-glucosylceramide N-acetylhexosaminohydrolase (rxn02495_c0), EC 3.2.1.52, 3.2.1.29, 3.2.1.30
   H2O + GA2 -> N-Acetyl-D-chondrosamine + LacCer  (cytosol)
   Genes: NZ_CP004387_1_2254405_2253464
   KEGG R03492, R06001; MetaNetX MNXR108207

3. Trihexosylceramide N-acetylhexosaminohydrolase (rxn02922_c0), EC 3.2.1.52, 3.2.1.29, 3.2.1.30
   H2O + Globoside -> N-Acetyl-D-chondrosamine + Trihexosylceramide  (cytosol)
   Genes: NZ_CP004387_1_2254405_2253464
   KEGG R04184, R05963; MetaNetX MNXR108717

4. N-Acetyl-D-galactosaminyl-(N-acetylneuraminyl)-D-galactosyl-D- glucosylceramide N-acetylhexosaminohydrolase (rxn06737_c0), EC 3.2.1.52, 3.2.1.29, 3.2.1.30
   H2O + GM2 -> N-Acetyl-D-chondrosamine + GM3  (cytosol)
   Genes: NZ_CP004387_1_2254405_2253464
   KEGG R04586, R06004; MetaNetX MNXR108983

5. chitobiose N-acetylglucosaminohydrolase (rxn15005_c0), EC 3.2.1.52, 3.2.1.29, 3.2.1.30
   H2O + Chitobiose -> 2 N-Acetyl-beta-D-glucosamine  (cytosol)
   Genes: NZ_CP004387_1_2254405_2253464

6. beta-D-Galactosyl-1,4-beta-D-glucosylceramide N-acetylhexosaminohydrolase (rxn15406_c0), EC 3.2.1.52, 3.2.1.29, 3.2.1.30
   H2O + GA2 -> LacCer + N-Acetyl-beta-D-galactosamine  (cytosol)
   Genes: NZ_CP004387_1_2254405_2253464

7. Trihexosylceramide N-acetylhexosaminohydrolase (rxn15451_c0), EC 3.2.1.52, 3.2.1.29, 3.2.1.30
   H2O + Globoside -> Trihexosylceramide + N-Acetyl-beta-D-galactosamine  (cytosol)
   Genes: NZ_CP004387_1_2254405_2253464

8. N-Acetyl-D-galactosaminyl-(N-acetylneuraminyl)-D-galactosyl-D- glucosylceramide N-acetylhexosaminohydrolase (rxn15478_c0), EC 3.2.1.52, 3.2.1.29, 3.2.1.30
   H2O + GM2 -> GM3 + N-Acetyl-beta-D-galactosamine  (cytosol)
   Genes: NZ_CP004387_1_2254405_2253464